One subsystem of AGORA2 Escherichia coli KTE199, a genome-scale metabolic model of Escherichia coli KTE199, version 2.01: 13 reactions and 11 genes.

1. ATP:Pantothenate 4-Phosphotransferase, EC 2.7.1.33
   ATP + pantetheine <=> ADP + H+ + Pantetheine 4-phosphate  (cytosol)
   Genes: 1181745.3.4002_7.peg

2. Phosphopantetheine Adenylyltransferase (Ec 2.7.7.3)
   ATP + H+ + Pantetheine 4-phosphate => Dephospho-CoA + Diphosphate  (cytosol)
   Genes: 1181745.3.3534_15.peg

3. Dephospho Coenzyme A Kinase, EC 2.7.1.24
   ATP + Dephospho-CoA => ADP + CoA + H+  (cytosol)
   Genes: 1181745.3.4621_12.peg

4. 2 dehydropantoate formaldehyde lyase 3 methyl 2 oxobutanoate forming
   2-Dehydropantoate <=> 3-methyl-2-oxobutanoate + formaldehyde  (cytosol)
   Genes: A159_RS05850

5. 3-methyl-2-oxobutanoate hydroxymethyltransferase, EC 2.1.2.11
   3-methyl-2-oxobutanoate + H2O + 5,10-Methylenetetrahydrofolate => 2-Dehydropantoate + 5,6,7,8-Tetrahydrofolate  (cytosol)
   Genes: 1181745.3.4654.peg

6. 2-dehydropantoate 2-reductase, EC 1.1.1.169
   2-Dehydropantoate + H+ + NADPH => NADP+ + (R)-Pantoate  (cytosol)
   Genes: 1181745.3.4954.peg

7. pantothenate synthase, EC 6.3.2.1
   beta-alanine + ATP + (R)-Pantoate => AMP + H+ + (R)-Pantothenate + Diphosphate  (cytosol)
   Genes: 1181745.3.4653.peg

8. Pantothenate Kinase, EC 2.7.1.33
   ATP + (R)-Pantothenate => D-4-Phosphopantothenate + ADP + H+  (cytosol)
   Genes: 1181745.3.4002_7.peg

9. Phosphopantothenate-Cysteine Ligase, EC 6.3.2.-, 6.3.2.5
   D-4-Phosphopantothenate + ATP + L-cysteine => N-((R)-4-Phosphopantothenoyl)-L-cysteine + AMP + H+ + Diphosphate  (cytosol)
   Genes: A159_RS08175

10. Phosphopantothenoylcysteine Decarboxylase, EC 4.1.1.36
   N-((R)-4-Phosphopantothenoyl)-L-cysteine + H+ => CO2 + Pantetheine 4-phosphate  (cytosol)
   Genes: 1181745.3.3539.peg

11. (R)-4-Phosphopantothenate:L-Cysteine Ligase Ec:6.3.2.5
   D-4-Phosphopantothenate + CTP + L-cysteine => N-((R)-4-Phosphopantothenoyl)-L-cysteine + CMP + H+ + Diphosphate  (cytosol)
   Genes: 1181745.3.3539.peg

12. acyl-carrier protein synthase, EC 2.7.8.7
   apoprotein + CoA => acyl carrier protein + H+ + adenosine 3,5-bismonophosphate(4-)  (cytosol)
   Genes: A159_RS13930

13. [acyl-carrier-protein] phosphodiesterase, EC 3.1.4.14
   acyl carrier protein + H2O => apoprotein + H+ + Pantetheine 4-phosphate  (cytosol)
   Genes: A159_RS01760

Genes: A159_RS05850, A159_RS13930, A159_RS01760, 1181745.3.4621_12.peg, 1181745.3.4954.peg, 1181745.3.4654.peg, 1181745.3.4653.peg, 1181745.3.4002_7.peg, 1181745.3.3539.peg, A159_RS08175, 1181745.3.3534_15.peg

Subsystem: CoA synthesis